One subsystem of Path2Models BMID000000141301, a genome-scale metabolic model of Deinococcus proteolyticus (strain ATCC 35074 / DSM 20540 / JCM 6276 / NBRC 101906 / NCIMB 13154 / VKM Ac-1939 / CCM 2703): 9 reactions and 6 genes.
The model assigns no subsystems; reactions are grouped by the KEGG pathway of their KEGG reaction, so a group may be only a fragment of its pathway. Arrows are two-way because the pipeline did not curate directions.

reaction | equation | compartment | EC | gene rule | PMID
R07899 | CoA + OPC4-3-ketoacyl-CoA <-> acetyl-CoA(4-) + jasmonoyl-CoA | intracellular | 2.3.1.16 | Deipr_0459 or MetaCyc_GCFA_477_MONOMER | -
R07895 | CoA + OPC6-3-ketoacyl-CoA <-> acetyl-CoA(4-) + OPC4-CoA | intracellular | 2.3.1.16 | Deipr_0459 or MetaCyc_GCFA_477_MONOMER | -
R07891 | CoA + OPC8-3-ketoacyl-CoA <-> acetyl-CoA(4-) + OPC6-CoA | intracellular | 2.3.1.16 | Deipr_0459 or MetaCyc_GCFA_477_MONOMER | -
R07898 | H(+) + NADH(2-) + OPC4-3-ketoacyl-CoA <-> OPC4-3-hydroxyacyl-CoA + NAD(+) | intracellular | 1.1.1.211, 1.1.1.35 | MetaCyc_GCFA_475_MONOMER or MetaCyc_GCFA_1340_MONOMER | -
R07897 | H2O + OPC4-trans-2-enoyl-CoA <-> OPC4-3-hydroxyacyl-CoA | intracellular | 4.2.1.17, 4.2.1.74 | MetaCyc_GCFA_19_MONOMER or MetaCyc_GCFA_314_MONOMER | -
R07894 | H(+) + NADH(2-) + OPC6-3-ketoacyl-CoA <-> OPC6-3-hydroxyacyl-CoA + NAD(+) | intracellular | 1.1.1.211, 1.1.1.35 | MetaCyc_GCFA_475_MONOMER or MetaCyc_GCFA_1340_MONOMER | -
R07893 | H2O + OPC6-trans-2-enoyl-CoA <-> OPC6-3-hydroxyacyl-CoA | intracellular | 4.2.1.17, 4.2.1.74 | MetaCyc_GCFA_19_MONOMER or MetaCyc_GCFA_314_MONOMER | -
R07890 | H(+) + NADH(2-) + OPC8-3-ketoacyl-CoA <-> OPC8-3-hydroxyacyl-CoA + NAD(+) | intracellular | 1.1.1.211, 1.1.1.35 | MetaCyc_GCFA_475_MONOMER or MetaCyc_GCFA_1340_MONOMER | -
R07889 | H2O + OPC8-trans-2-enoyl-CoA <-> OPC8-3-hydroxyacyl-CoA | intracellular | 4.2.1.17, 4.2.1.74 | MetaCyc_GCFA_19_MONOMER or MetaCyc_GCFA_314_MONOMER | -

Genes: Deipr_0459, MetaCyc_GCFA_477_MONOMER, MetaCyc_GCFA_475_MONOMER, MetaCyc_GCFA_1340_MONOMER, MetaCyc_GCFA_19_MONOMER, MetaCyc_GCFA_314_MONOMER

Subsystem: alpha-Linolenic acid metabolism